Pathway: Metabolic pathways - Gracilinema caldarium (part 5 of 5)
KEGG pathway scd01100
Organism: Gracilinema caldarium (Prokaryotes > Bacteria > Spirochaetota > Gracilinema)
Projected from a reference pathway through KEGG orthologs, so not all of it need apply to this organism.

Further reactions
2-Dehydro-3-deoxy-D-gluconate <=> (4S)-4,6-Dihydroxy-2,5-dioxohexanoate. 2-Dehydro-3-deoxy-D-gluconate + NAD+ <=> (4S)-4,6-Dihydroxy-2,5-dioxohexanoate + NADH + H+ (R01542, EC 1.1.1.127). Catalysed by 2-dehydro-3-deoxy-D-gluconate 5-dehydrogenase: Spica_0628.
O-Phospho-L-serine <=> L-Cysteine. O-Phospho-L-serine + Hydrogen sulfide <=> L-Cysteine + Orthophosphate (R07274, EC 2.5.1.47). Catalysed by cysteine synthase: Spica_2093.
Thymine <=> Thymidine. Thymidine + Orthophosphate <=> Thymine + 2-Deoxy-D-ribose 1-phosphate (R01570, EC 2.4.2.2). Catalysed by pyrimidine-nucleoside phosphorylase: Spica_1971.
Thymidine <=> dTMP. ATP + Thymidine <=> ADP + dTMP (R01567, EC 2.7.1.21). Catalysed by thymidine kinase: Spica_1046.
Thymidine <=> dTMP. dTMP + H2O <=> Thymidine + Orthophosphate (R01569, EC 3.1.3.5). Catalysed by 5'-nucleotidase: Spica_2679; 5'/3'-nucleotidase: Spica_2180; 5'-nucleotidase / UDP-sugar diphosphatase: Spica_0137.
Biotin <=> Biotinyl-5'-AMP. ATP + Biotin <=> Diphosphate + Biotinyl-5'-AMP (R01074, EC 6.3.4.15). Catalysed by BirA family transcriptional regulator, biotin operon repressor / biotin---[acetyl-CoA-carboxylase] ligase: Spica_0562, Spica_1311.
Biotinyl-5'-AMP <=> Holo-[carboxylase]. Biotinyl-5'-AMP + Apo-[carboxylase] <=> AMP + Holo-[carboxylase] (R05145, EC 6.3.4.15). Catalysed by BirA family transcriptional regulator, biotin operon repressor / biotin---[acetyl-CoA-carboxylase] ligase: Spica_0562, Spica_1311.
HCO3- <=> CO2. HCO3- + H+ <=> CO2 + H2O (R10092, EC 4.2.1.1). Catalysed by carbonic anhydrase: Spica_2258; carbonic anhydrase: Spica_2786.
alpha-Maltose 1-phosphate <=> Amylose. alpha-Maltose 1-phosphate + Amylose(n) <=> Orthophosphate + Amylose(n+2) (R09994, EC 2.4.99.16). Catalysed by starch synthase (maltosyl-transferring): Spica_0775.
Starch <=> Dextrin. Starch <=> Dextrin + Maltose (R02112, EC 3.2.1.1, 3.2.1.133). Catalysed by alpha-amylase: Spica_0086; cyclomaltodextrinase / maltogenic alpha-amylase / neopullulanase: Spica_0091.
Cyclomaltodextrin <=> Maltodextrin. Cyclomaltodextrin + H2O <=> Maltodextrin (R03122, EC 3.2.1.54). Catalysed by cyclomaltodextrinase / maltogenic alpha-amylase / neopullulanase: Spica_0091.
Maltodextrin <=> Maltose. Maltodextrin + H2O <=> Maltose (R11262, EC 3.2.1.1, 3.2.1.133). Catalysed by alpha-amylase: Spica_0086; cyclomaltodextrinase / maltogenic alpha-amylase / neopullulanase: Spica_0091.
Maltose <=> D-Glucose. Maltose + H2O <=> 2 D-Glucose (R00028, EC 3.2.1.20). Catalysed by alpha-glucosidase: Spica_0072, Spica_0623.
Maltose <=> D-Glucose. Amylose + n D-Glucose <=> n Maltose (R05196, EC 2.4.1.25). Catalysed by 4-alpha-glucanotransferase: Spica_0444, Spica_2614; 4-alpha-glucanotransferase: Spica_1282.
S-Adenosyl-L-homocysteine <=> S-Inosyl-L-homocysteine. S-Adenosyl-L-homocysteine + H2O <=> S-Inosyl-L-homocysteine + Ammonia (R00193, EC 3.5.4.28). Catalysed by 5-methylthioadenosine/S-adenosylhomocysteine deaminase: Spica_0771.
Naringenin <=> Naringenin 7-O-beta-D-glucoside. Naringenin 7-O-beta-D-glucoside + H2O <=> Naringenin + beta-D-Glucose (R13081, EC 3.2.1.21). Catalysed by beta-glucosidase: Spica_0603, Spica_0765; beta-glucosidase: Spica_0975.
(S)-4-Hydroxymandelonitrile <=> Dhurrin. Dhurrin + H2O <=> (S)-4-Hydroxymandelonitrile + beta-D-Glucose (R10035, EC 3.2.1.21). Catalysed by beta-glucosidase: Spica_0603, Spica_0765; beta-glucosidase: Spica_0975.
N-Acylsphingosine <=> Glucosylceramide. Glucosylceramide + H2O <=> D-Glucose + N-Acylsphingosine (R01498, EC 3.2.1.45). Catalysed by glucosylceramidase: Spica_2177.
Propanoate <=> Propanoyl-CoA. ATP + Propanoate + CoA <=> AMP + Diphosphate + Propanoyl-CoA (R00925, EC 6.2.1.1). Catalysed by acetyl-CoA synthetase: Spica_2323.
Propanoate <=> Propanoyl phosphate. ATP + Propanoate <=> ADP + Propanoyl phosphate (R01353, EC 2.7.2.1). Catalysed by acetate kinase: Spica_0710, Spica_2367.
D-Tagatose 6-phosphate <=> D-Tagatose 1,6-bisphosphate. D-Tagatose 6-phosphate + ATP <=> D-Tagatose 1,6-bisphosphate + ADP (R03236, EC 2.7.1.11). Catalysed by 6-phosphofructokinase 1: Spica_0182; ATP-dependent phosphofructokinase / diphosphate-dependent phosphofructokinase: Spica_2066.
D-Tagatose 6-phosphate <=> D-Tagatose 1,6-bisphosphate. CTP + D-Tagatose 6-phosphate <=> CDP + D-Tagatose 1,6-bisphosphate (R03237, EC 2.7.1.11). Catalysed by 6-phosphofructokinase 1: Spica_0182.
D-Tagatose 6-phosphate <=> D-Tagatose 1,6-bisphosphate. UTP + D-Tagatose 6-phosphate <=> UDP + D-Tagatose 1,6-bisphosphate (R03238, EC 2.7.1.11). Catalysed by 6-phosphofructokinase 1: Spica_0182.
D-Tagatose 6-phosphate <=> D-Tagatose 1,6-bisphosphate. ITP + D-Tagatose 6-phosphate <=> IDP + D-Tagatose 1,6-bisphosphate (R03239, EC 2.7.1.11). Catalysed by 6-phosphofructokinase 1: Spica_0182.
myo-Inositol 4-phosphate <=> myo-Inositol. myo-Inositol 4-phosphate + H2O <=> myo-Inositol + Orthophosphate (R01186, EC 3.1.3.25). Catalysed by myo-inositol-1(or 4)-monophosphatase: Spica_0194.
Agmatine <=> N-Carbamoylputrescine. Agmatine + H2O <=> N-Carbamoylputrescine + Ammonia (R01416, EC 3.5.3.12). Catalysed by agmatine deiminase: Spica_1597.
N-Carbamoylputrescine <=> Putrescine. N-Carbamoylputrescine + H2O <=> Putrescine + CO2 + Ammonia (R01152, EC 3.5.1.53). Catalysed by N-carbamoylputrescine amidase: Spica_1596.
Creatinine <=> Creatine. Creatinine + H2O <=> Creatine (R01884, EC 3.5.2.10). Catalysed by creatinine amidohydrolase: Spica_1799.
3'-Phosphoadenylyl sulfate <=> Adenylyl sulfate. 3'-Phosphoadenylyl sulfate + H2O <=> Adenylyl sulfate + Orthophosphate (R00508, EC 3.1.3.7). Catalysed by bifunctional oligoribonuclease and PAP phosphatase NrnA: Spica_1099, Spica_1140.
D-Galactose <=> D-Tagatose (R13545, EC 5.3.1.4). Catalysed by L-arabinose isomerase: Spica_2819.
Arabinan <=> L-Arabinose. Arabinan + H2O <=> Arabinan + L-Arabinose (R01762, EC 3.2.1.55). Catalysed by alpha-L-arabinofuranosidase: Spica_0716, Spica_2022.
Lactose <=> alpha-D-Glucose + D-Galactose. Lactose + H2O <=> alpha-D-Glucose + D-Galactose (R01678, EC 3.2.1.23). Catalysed by beta-galactosidase: Spica_1913.
Raffinose <=> Sucrose. Raffinose + H2O <=> D-Galactose + Sucrose (R01103, EC 3.2.1.22). Catalysed by alpha-galactosidase: Spica_0299, Spica_2220, Spica_2490.
Melibiose <=> D-Glucose. Melibiose + H2O <=> D-Galactose + D-Glucose (R01101, EC 3.2.1.22). Catalysed by alpha-galactosidase: Spica_0299, Spica_2220, Spica_2490.
D-Gal alpha 1->6D-Gal alpha 1->6D-Glucose <=> D-Galactose. D-Gal alpha 1->6D-Gal alpha 1->6D-Glucose + H2O <=> D-Galactose + Melibiose (R05549, EC 3.2.1.22). Catalysed by alpha-galactosidase: Spica_0299, Spica_2220, Spica_2490.
Raffinose <=> Stachyose. Stachyose + H2O <=> Raffinose + D-Galactose (R03634, EC 3.2.1.22). Catalysed by alpha-galactosidase: Spica_0299, Spica_2220, Spica_2490.
sn-Glycerol 3-phosphate <=> Glycerone phosphate. sn-Glycerol 3-phosphate + NAD+ <=> Glycerone phosphate + NADH + H+ (R00842, EC 1.1.1.94). Catalysed by glycerol-3-phosphate dehydrogenase (NAD(P)+): Spica_0491.
sn-Glycerol 3-phosphate <=> Glycerone phosphate. sn-Glycerol 3-phosphate + NADP+ <=> Glycerone phosphate + NADPH + H+ (R00844, EC 1.1.1.94). Catalysed by glycerol-3-phosphate dehydrogenase (NAD(P)+): Spica_0491.
sn-Glycerol 3-phosphate <=> Glycerol. ATP + Glycerol <=> ADP + sn-Glycerol 3-phosphate (R00847, EC 2.7.1.30). Catalysed by glycerol kinase: Spica_0199.
sn-Glycerol 3-phosphate <=> Glycerone phosphate. sn-Glycerol 3-phosphate + FAD <=> Glycerone phosphate + FADH2 (R00848, EC 1.1.5.3). Catalysed by glycerol-3-phosphate dehydrogenase: Spica_0337, Spica_2723.
1,2-Diacyl-sn-glycerol <=> 1,2-Diacyl-3-alpha-D-glucosyl-sn-glycerol. UDP-glucose + 1,2-Diacyl-sn-glycerol <=> UDP + 1,2-Diacyl-3-alpha-D-glucosyl-sn-glycerol (R10850, EC 2.4.1.337). Catalysed by 1,2-diacylglycerol 3-alpha-glucosyltransferase: Spica_1259.
N-Acetyl-D-glucosamine 6-phosphate <=> D-Glucosamine 6-phosphate. N-Acetyl-D-glucosamine 6-phosphate + H2O <=> D-Glucosamine 6-phosphate + Acetate (R02059, EC 3.5.1.25). Catalysed by N-acetylglucosamine-6-phosphate deacetylase: Spica_2472.
Lactosylceramide <=> Globotriaosylceramide. H2O + Globotriaosylceramide <=> D-Galactose + Lactosylceramide (R05961, EC 3.2.1.22). Catalysed by alpha-galactosidase: Spica_0299, Spica_2220, Spica_2490.
Globotriaosylceramide <=> Globoside. H2O + Globoside <=> N-Acetyl-D-galactosamine + Globotriaosylceramide (R05963, EC 3.2.1.52). Catalysed by hexosaminidase: Spica_1933.
GM3 <=> GM2. GM2 + H2O <=> GM3 + N-Acetyl-D-galactosamine (R06004, EC 3.2.1.52). Catalysed by hexosaminidase: Spica_1933.
Pectate <=> 4-(4-Deoxy-alpha-D-gluc-4-enuronosyl)-D-galacturonate. Pectate <=> 4-(4-Deoxy-alpha-D-gluc-4-enuronosyl)-D-galacturonate + Pectate (R02361, EC 4.2.2.2, 4.2.2.9). Catalysed by pectate lyase: Spica_0054; pectate disaccharide-lyase: Spica_0639.
5-Dehydro-4-deoxy-D-glucuronate <=> (4S)-4,6-Dihydroxy-2,5-dioxohexanoate (R04383, EC 5.3.1.17). Catalysed by 4-deoxy-L-threo-5-hexosulose-uronate ketol-isomerase: Spica_0627.
4-Deoxy-L-threo-hex-4-enopyranuronate <=> 5-Dehydro-4-deoxy-D-glucuronate (R13196, EC 4.2.99.25). Catalysed by unsaturated pyranuronate lyase: Spica_1934.
CDP-diacylglycerol <=> Phosphatidylglycerophosphate. CDP-diacylglycerol + sn-Glycerol 3-phosphate <=> CMP + Phosphatidylglycerophosphate (R01801, EC 2.7.8.5). Catalysed by CDP-diacylglycerol---glycerol-3-phosphate 3-phosphatidyltransferase: Spica_0442.
CDP-diacylglycerol + Phosphatidylglycerol <=> Cardiolipin. Phosphatidylglycerol + CDP-diacylglycerol <=> Cardiolipin + CMP (R02030, EC 2.7.8.41). Catalysed by cardiolipin synthase (CMP-forming): Spica_0441.
D-Glucose 6-phosphate <=> D-Glucose. ATP + D-Glucose <=> ADP + D-Glucose 6-phosphate (R00299, EC 2.7.1.1). Catalysed by hexokinase: Spica_0992.
D-Glucose 6-phosphate <=> D-Fructose 6-phosphate (R00771, EC 5.3.1.9). Catalysed by glucose-6-phosphate isomerase: Spica_1168.
D-Ornithine <=> 5-Amino-2-oxopentanoic acid. D-Ornithine + 2-Oxo acid <=> 5-Amino-2-oxopentanoic acid + D-Amino acid (R02459, EC 2.6.1.21). Catalysed by D-alanine transaminase: Spica_1209.
Lactosylceramide <=> Glucosylceramide. Lactosylceramide + H2O <=> Glucosylceramide + D-Galactose (R03355, EC 3.2.1.23). Catalysed by beta-galactosidase: Spica_1913.
Lactosylceramide sulfate <=> Gangliotriaosylceramide-II3 sulfate. Gangliotriaosylceramide-II3 sulfate + H2O <=> Lactosylceramide sulfate + N-Acetyl-D-galactosamine (R12963, EC 3.2.1.52). Catalysed by hexosaminidase: Spica_1933.
Glutathione disulfide <=> Glutathione. Hydrogen peroxide + 2 Glutathione <=> Glutathione disulfide + 2 H2O (R00274, EC 1.11.1.9). Catalysed by glutathione peroxidase: Spica_1246.
L-Fucose <=> L-Fuculose (R03163, EC 5.3.1.25, 5.3.1.3). Catalysed by L-fucose/D-arabinose isomerase: Spica_2242.
L-Fuculose <=> L-Fuculose 1-phosphate. ATP + L-Fuculose <=> ADP + L-Fuculose 1-phosphate (R03241, EC 2.7.1.51). Catalysed by L-fuculokinase: Spica_1987.
4-Hydroxy-2-oxoglutarate <=> Glyoxylate. 4-Hydroxy-2-oxoglutarate <=> Pyruvate + Glyoxylate (R00470, EC 4.1.3.42). Catalysed by 2-dehydro-3-deoxyphosphogluconate aldolase / (4S)-4-hydroxy-2-oxoglutarate aldolase: Spica_0625.
L-Asparagine <=> L-Aspartate. ATP + L-Aspartate + Ammonia <=> AMP + Diphosphate + L-Asparagine (R00483, EC 6.3.1.1). Catalysed by aspartate--ammonia ligase: Spica_0929.
L-Asparagine <=> L-Aspartate. L-Asparagine + H2O <=> L-Aspartate + Ammonia (R00485, EC 3.5.1.1). Catalysed by L-asparaginase: Spica_0953.
ITP <=> IMP. ITP + H2O <=> IMP + Diphosphate (R00720, EC 3.6.1.66). Catalysed by XTP/dITP diphosphohydrolase: Spica_1254.
ITP <=> IDP. ATP + IDP <=> ADP + ITP (R00722, EC 2.7.4.6). Catalysed by nucleoside-diphosphate kinase: Spica_0493.
Ethanol <=> Acetaldehyde. Ethanol + NADP+ <=> Acetaldehyde + NADPH + H+ (R00746, EC 1.1.1.2). Catalysed by alcohol dehydrogenase (NADP+): Spica_2348.
D-Sorbitol <=> D-Fructose. D-Sorbitol + NAD+ <=> D-Fructose + NADH + H+ (R00875, EC 1.1.1.14). Catalysed by L-iditol 2-dehydrogenase: Spica_2850.
D-Ribose <=> D-Ribose 5-phosphate. ATP + D-Ribose <=> ADP + D-Ribose 5-phosphate (R01051, EC 2.7.1.15). Catalysed by ribokinase: Spica_0819.
ADP-ribose <=> D-Ribose 5-phosphate. ADP-ribose + H2O <=> AMP + D-Ribose 5-phosphate (R01054, EC 3.6.1.13, 3.6.1.-). Catalysed by ADP-ribose diphosphatase: Spica_0436, Spica_0895.
Butanoylphosphate <=> Butanoyl-CoA. Butanoyl-CoA + Orthophosphate <=> CoA + Butanoylphosphate (R01174, EC 2.3.1.19). Catalysed by phosphate butyryltransferase: Spica_2639.
O-Acetyl-L-homoserine <=> L-Homocysteine. O-Acetyl-L-homoserine + Hydrogen sulfide <=> L-Homocysteine + Acetate (R01287, EC 2.5.1.49). Catalysed by O-acetylhomoserine (thiol)-lyase: Spica_1944.
1,4-beta-D-Xylan <=> D-Xylose. D-Xylose + 1,4-beta-D-Xylan <=> 1,4-beta-D-Xylan + H2O (R01433, EC 3.2.1.37). Catalysed by xylan 1,4-beta-xylosidase: Spica_2456; xylan 1,4-beta-xylosidase: Spica_0309.
D-Xylose <=> D-Xylulose (R01432, EC 5.3.1.5). Catalysed by xylose isomerase: Spica_2745.
Cob(I)alamin <=> Cobamide coenzyme. ATP + Cob(I)alamin <=> Triphosphate + Cobamide coenzyme (R01492, EC 2.5.1.17). Catalysed by cob(I)alamin adenosyltransferase: Spica_0188.
Deoxycytidine <=> dCMP. dCMP + H2O <=> Deoxycytidine + Orthophosphate (R01664, EC 3.1.3.5). Catalysed by 5'-nucleotidase: Spica_2679; 5'/3'-nucleotidase: Spica_2180; 5'-nucleotidase / UDP-sugar diphosphatase: Spica_0137.
Butanoylphosphate <=> Butanoic acid. ATP + Butanoic acid <=> ADP + Butanoylphosphate (R01688, EC 2.7.2.7). Catalysed by butyrate kinase: Spica_2640.
Pyridoxal <=> Pyridoxamine. Pyridoxamine + H2O + Oxygen <=> Pyridoxal + Ammonia + Hydrogen peroxide (R01710, EC 1.4.3.5). Catalysed by pyridoxamine 5'-phosphate oxidase: Spica_1711.
Pyridoxal <=> Pyridoxine. Pyridoxine + Oxygen <=> Pyridoxal + Hydrogen peroxide (R01711, EC 1.4.3.5). Catalysed by pyridoxamine 5'-phosphate oxidase: Spica_1711.
(R)-S-Lactoylglutathione <=> (R)-Lactate. (R)-S-Lactoylglutathione + H2O <=> Glutathione + (R)-Lactate (R01736, EC 3.1.2.6). Catalysed by hydroxyacylglutathione hydrolase: Spica_0545, Spica_1159.
O-Acetyl-L-homoserine <=> L-Homoserine. Acetyl-CoA + L-Homoserine <=> CoA + O-Acetyl-L-homoserine (R01776, EC 2.3.1.31). Catalysed by homoserine O-succinyltransferase/O-acetyltransferase: Spica_1476.
D-Glucosamine <=> D-Glucosamine 6-phosphate. ATP + D-Glucosamine <=> ADP + D-Glucosamine 6-phosphate (R01961, EC 2.7.1.1). Catalysed by hexokinase: Spica_0992.
O-Acetyl-L-homoserine <=> L-Homocysteine. O-Acetyl-L-homoserine + Thiosulfate + Thioredoxin + H+ <=> L-Homocysteine + Sulfite + Thioredoxin disulfide + Acetate (R02026). Catalysed by O-acetylhomoserine (thiol)-lyase: Spica_1944.
D-Mannitol 1-phosphate <=> D-Fructose 6-phosphate. D-Mannitol 1-phosphate + NAD+ <=> D-Fructose 6-phosphate + NADH + H+ (R00758, EC 1.1.1.17). Catalysed by mannitol-1-phosphate 5-dehydrogenase: Spica_0129.
Nicotinamide-beta-riboside <=> Nicotinamide. Nicotinamide-beta-riboside + Orthophosphate <=> Nicotinamide + alpha-D-Ribose 1-phosphate (R02294, EC 2.4.2.1). Catalysed by purine-nucleoside phosphorylase: Spica_0370, Spica_0760.
Nicotinamide-beta-riboside <=> Nicotinamide D-ribonucleotide. Nicotinamide D-ribonucleotide + H2O <=> Nicotinamide-beta-riboside + Orthophosphate (R02323, EC 3.1.3.5). Catalysed by 5'-nucleotidase: Spica_2679; 5'/3'-nucleotidase: Spica_2180; 5'-nucleotidase / UDP-sugar diphosphatase: Spica_0137.
Nicotinamide D-ribonucleotide <=> NAD+. NAD+ + H2O <=> AMP + Nicotinamide D-ribonucleotide (R00103, EC 3.6.1.22). Catalysed by NAD+ diphosphatase: Spica_1189.
Nicotinamide D-ribonucleotide <=> NAD+. ATP + Nicotinamide D-ribonucleotide <=> Diphosphate + NAD+ (R00137, EC 2.7.7.18). Catalysed by nicotinate-nucleotide adenylyltransferase: Spica_0786.
Nicotinamide D-ribonucleotide <=> Nicotinate D-ribonucleotide. Nicotinamide D-ribonucleotide + H2O <=> Nicotinate D-ribonucleotide + Ammonia (R02322, EC 3.5.1.42). Catalysed by nicotinamide-nucleotide amidase: Spica_1605.
Deoxycytidine <=> Deoxyuridine. Deoxycytidine + H2O <=> Deoxyuridine + Ammonia (R02485, EC 3.5.4.5). Catalysed by cytidine deaminase: Spica_1044.
Deoxyuridine <=> dUMP. ATP + Deoxyuridine <=> ADP + dUMP (R02099, EC 2.7.1.21). Catalysed by thymidine kinase: Spica_1046.
Deoxyuridine <=> dUMP. dUMP + H2O <=> Deoxyuridine + Orthophosphate (R02102, EC 3.1.3.5). Catalysed by 5'-nucleotidase: Spica_2679; 5'/3'-nucleotidase: Spica_2180; 5'-nucleotidase / UDP-sugar diphosphatase: Spica_0137.
Deoxyuridine <=> Uracil. Deoxyuridine + Orthophosphate <=> Uracil + 2-Deoxy-D-ribose 1-phosphate (R02484, EC 2.4.2.2, 2.4.2.1). Catalysed by pyrimidine-nucleoside phosphorylase: Spica_1971; purine-nucleoside phosphorylase: Spica_0370, Spica_0760.
Mannitol <=> D-Mannitol 1-phosphate. Protein N(pi)-phospho-L-histidine + Mannitol <=> Protein histidine + D-Mannitol 1-phosphate (R02704, EC 2.7.1.197). Catalysed by mannitol PTS system EIIA component: Spica_2251; mannitol PTS system EIICBA or EIICB component: Spica_2253.
beta-D-Fructose 6-phosphate <=> alpha-D-Glucose 6-phosphate. alpha-D-Glucose 6-phosphate <=> beta-D-Fructose 6-phosphate (R02740, EC 5.3.1.9). Catalysed by glucose-6-phosphate isomerase: Spica_1168.
2-Deoxy-D-ribose 5-phosphate <=> D-Glyceraldehyde 3-phosphate. 2-Deoxy-D-ribose 5-phosphate <=> D-Glyceraldehyde 3-phosphate + Acetaldehyde (R01066, EC 4.1.2.4). Catalysed by deoxyribose-phosphate aldolase: Spica_0917.
2-Deoxy-D-ribose 5-phosphate <=> Deoxyribose. 2-Deoxy-D-ribose 5-phosphate + ADP <=> Deoxyribose + ATP (R02750, EC 2.7.1.15). Catalysed by ribokinase: Spica_0819.
3-Oxoacyl-[acyl-carrier protein] <=> (3R)-3-Hydroxyacyl-[acyl-carrier protein]. (3R)-3-Hydroxyacyl-[acyl-carrier protein] + NADP+ <=> 3-Oxoacyl-[acyl-carrier protein] + NADPH + H+ (R02767, EC 1.1.1.100). Catalysed by 3-oxoacyl-[acyl-carrier protein] reductase: Spica_0233, Spica_0306, Spica_2037.
(3R)-3-Hydroxyacyl-[acyl-carrier protein] <=> trans-2,3-Dehydroacyl-[acyl-carrier protein]. (3R)-3-Hydroxyacyl-[acyl-carrier protein] <=> trans-2,3-Dehydroacyl-[acyl-carrier protein] + H2O (R10208, EC 4.2.1.59). Catalysed by 3-hydroxyacyl-[acyl-carrier-protein] dehydratase: Spica_2039.
UDP-N-acetylmuramoyl-L-alanine <=> UDP-N-acetylmuramoyl-L-alanyl-D-glutamate. ATP + UDP-N-acetylmuramoyl-L-alanine + D-Glutamate <=> ADP + Orthophosphate + UDP-N-acetylmuramoyl-L-alanyl-D-glutamate (R02783, EC 6.3.2.9). Catalysed by UDP-N-acetylmuramoylalanine--D-glutamate ligase: Spica_0978.
UDP-N-acetylmuramoyl-L-alanyl-gamma-D-glutamyl-L-lysine <=> UDPMurNAc(oyl-L-Ala-D-gamma-Glu-L-Lys-D-Ala-D-Ala). ATP + UDP-N-acetylmuramoyl-L-alanyl-gamma-D-glutamyl-L-lysine + D-Alanyl-D-alanine <=> ADP + Orthophosphate + UDPMurNAc(oyl-L-Ala-D-gamma-Glu-L-Lys-D-Ala-D-Ala) (R04573, EC 6.3.2.10). Catalysed by UDP-N-acetylmuramoyl-tripeptide--D-alanyl-D-alanine ligase: Spica_1686.
UDPMurNAc(oyl-L-Ala-D-gamma-Glu-L-Lys-D-Ala-D-Ala) <=> MurAc(oyl-L-Ala-D-gamma-Glu-L-Lys-D-Ala-D-Ala)-diphospho-undecaprenol. UDPMurNAc(oyl-L-Ala-D-gamma-Glu-L-Lys-D-Ala-D-Ala) + di-trans,poly-cis-Undecaprenyl phosphate <=> UMP + MurAc(oyl-L-Ala-D-gamma-Glu-L-Lys-D-Ala-D-Ala)-diphospho-undecaprenol (R05629, EC 2.7.8.13). Catalysed by phospho-N-acetylmuramoyl-pentapeptide-transferase: Spica_1685.
MurAc(oyl-L-Ala-D-gamma-Glu-L-Lys-D-Ala-D-Ala)-diphospho-undecaprenol <=> Undecaprenyl-diphospho-N-acetylmuramoyl-(N-acetylglucosamine)-L-alanyl-gamma-D-glutamyl-L-lysyl-D-alanyl-D-alanine. MurAc(oyl-L-Ala-D-gamma-Glu-L-Lys-D-Ala-D-Ala)-diphospho-undecaprenol + UDP-N-acetyl-alpha-D-glucosamine <=> Undecaprenyl-diphospho-N-acetylmuramoyl-(N-acetylglucosamine)-L-alanyl-gamma-D-glutamyl-L-lysyl-D-alanyl-D-alanine + UDP (R05662, EC 2.4.1.227). Catalysed by UDP-N-acetylglucosamine--N-acetylmuramyl-(pentapeptide) pyrophosphoryl-undecaprenol N-acetylglucosamine transferase: Spica_1513.
XTP <=> Xanthosine 5'-phosphate. XTP + H2O <=> Xanthosine 5'-phosphate + Diphosphate (R02720, EC 3.6.1.66). Catalysed by XTP/dITP diphosphohydrolase: Spica_1254.
Pantetheine <=> Pantetheine 4'-phosphate. ATP + Pantetheine <=> ADP + Pantetheine 4'-phosphate (R02971, EC 2.7.1.33). Catalysed by type III pantothenate kinase: Spica_0699, Spica_1335.
UDP-N-acetylmuramoyl-L-alanine <=> UDP-N-acetylmuramate. ATP + UDP-N-acetylmuramate + L-Alanine <=> ADP + Orthophosphate + UDP-N-acetylmuramoyl-L-alanine (R03193, EC 6.3.2.8). Catalysed by UDP-N-acetylmuramate--alanine ligase: Spica_1579.
2',3'-Cyclic AMP <=> 3'-AMP. 2',3'-Cyclic AMP + H2O <=> 3'-AMP (R03537, EC 3.1.4.16). Catalysed by 2',3'-cyclic-nucleotide 2'-phosphodiesterase / 3'-nucleotidase: Spica_1845; 2',3'-cyclic-nucleotide 2'-phosphodiesterase: Spica_2758.
3'-AMP <=> Adenosine. 3'-AMP + H2O <=> Adenosine + Orthophosphate (R01562, EC 3.1.3.6). Catalysed by 2',3'-cyclic-nucleotide 2'-phosphodiesterase / 3'-nucleotidase: Spica_1845; 5'/3'-nucleotidase: Spica_2180.
2',3'-Cyclic UMP <=> 3'-UMP. 2',3'-Cyclic UMP + H2O <=> 3'-UMP (R03538, EC 3.1.4.16). Catalysed by 2',3'-cyclic-nucleotide 2'-phosphodiesterase / 3'-nucleotidase: Spica_1845; 2',3'-cyclic-nucleotide 2'-phosphodiesterase: Spica_2758.
3'-UMP <=> Uridine. 3'-UMP + H2O <=> Uridine + Orthophosphate (R01877, EC 3.1.3.6). Catalysed by 2',3'-cyclic-nucleotide 2'-phosphodiesterase / 3'-nucleotidase: Spica_1845; 5'/3'-nucleotidase: Spica_2180.
Carbamate <=> Carbamoyl phosphate. ATP + Carbamate <=> ADP + Carbamoyl phosphate (R01395, EC 6.3.5.5). Catalysed by carbamoyl-phosphate synthase large subunit: Spica_0875; carbamoyl-phosphate synthase small subunit: Spica_0876.
D-Allose 6-phosphate <=> D-Allulose 6-phosphate (R09030, EC 5.3.1.6). Catalysed by ribose 5-phosphate isomerase B: Spica_2089.
L-Selenocysteine <=> L-Alanine + Hydrogen selenide. L-Selenocysteine + Reduced acceptor <=> Hydrogen selenide + L-Alanine + Acceptor (R03599, EC 4.4.1.16). Catalysed by cysteine desulfurase / selenocysteine lyase: Spica_0321.
Glutaminyl-tRNA <=> L-Glutamine. ATP + L-Glutamine + tRNA(Gln) <=> AMP + Diphosphate + Glutaminyl-tRNA (R03652, EC 6.1.1.18). Catalysed by glutaminyl-tRNA synthetase: Spica_0658.
Phylloquinone <=> Phylloquinol. Phylloquinone + NADH + H+ <=> Phylloquinol + NAD+ (R03816, EC 1.6.5.2). Catalysed by NAD(P)H dehydrogenase (quinone): Spica_0326.
Glutaminyl-tRNA <=> L-Glutamyl-tRNA(Gln). Glutaminyl-tRNA + L-Glutamate + Orthophosphate + ADP <=> L-Glutamyl-tRNA(Gln) + L-Glutamine + ATP + H2O (R03905, EC 6.3.5.7). Catalysed by aspartyl-tRNA(Asn)/glutamyl-tRNA(Gln) amidotransferase subunit A: Spica_0988; aspartyl-tRNA(Asn)/glutamyl-tRNA(Gln) amidotransferase subunit B: Spica_0989, Spica_2590.
2',3'-Cyclic CMP <=> 3'-CMP. 2',3'-Cyclic CMP + H2O <=> 3'-CMP (R03929, EC 3.1.4.16). Catalysed by 2',3'-cyclic-nucleotide 2'-phosphodiesterase / 3'-nucleotidase: Spica_1845; 2',3'-cyclic-nucleotide 2'-phosphodiesterase: Spica_2758.
3'-CMP <=> Cytidine. 3'-CMP + H2O <=> Cytidine + Orthophosphate (R02370, EC 3.1.3.6). Catalysed by 2',3'-cyclic-nucleotide 2'-phosphodiesterase / 3'-nucleotidase: Spica_1845; 5'/3'-nucleotidase: Spica_2180.
2-Aminoethylphosphonate <=> Phosphonoacetaldehyde. 2-Aminoethylphosphonate + Pyruvate <=> Phosphonoacetaldehyde + L-Alanine (R04152, EC 2.6.1.37). Catalysed by 2-aminoethylphosphonate-pyruvate transaminase: Spica_1333.
Globoside <=> alpha-D-Galactosyl-(1->4)-beta-D-galactosyl-(1->4)-beta-D-glucosyl-(1<->1)-ceramide. alpha-D-Galactosyl-(1->4)-beta-D-galactosyl-(1->4)-beta-D-glucosyl-(1<->1)-ceramide + N-Acetyl-D-galactosamine <=> Globoside + H2O (R04184, EC 3.2.1.52). Catalysed by hexosaminidase: Spica_1933.
alpha-D-Galactosyl-(1->4)-beta-D-galactosyl-(1->4)-beta-D-glucosyl-(1<->1)-ceramide <=> Lactosylceramide. alpha-D-Galactosyl-(1->4)-beta-D-galactosyl-(1->4)-beta-D-glucosyl-(1<->1)-ceramide + H2O <=> D-Galactose + Lactosylceramide (R03618, EC 3.2.1.22). Catalysed by alpha-galactosidase: Spica_0299, Spica_2220, Spica_2490.
N-Acetyl-D-galactosaminyl-(N-acetylneuraminyl)-D-galactosyl-D-glucosylceramide <=> GM3. N-Acetyl-D-galactosaminyl-(N-acetylneuraminyl)-D-galactosyl-D-glucosylceramide + H2O <=> GM3 + N-Acetyl-D-galactosamine (R04586, EC 3.2.1.52). Catalysed by hexosaminidase: Spica_1933.
Selenohomocysteine <=> L-Selenomethionine. Selenohomocysteine + 5-Methyltetrahydropteroyltri-L-glutamate <=> L-Selenomethionine + Tetrahydropteroyltri-L-glutamate (R09365, EC 2.1.1.13, 2.1.1.14). Catalysed by 5-methyltetrahydrofolate--homocysteine methyltransferase: Spica_2832; 5-methyltetrahydropteroyltriglutamate--homocysteine methyltransferase: Spica_1013.
L-Selenomethionine <=> Selenomethionyl-tRNA(Met). ATP + L-Selenomethionine + tRNA(Met) <=> AMP + Diphosphate + Selenomethionyl-tRNA(Met) (R04773, EC 6.1.1.10). Catalysed by methionyl-tRNA synthetase: Spica_1283.
GA2 <=> Lactosylceramide. GA2 + H2O <=> Lactosylceramide + N-Acetyl-D-galactosamine (R03492, EC 3.2.1.52). Catalysed by hexosaminidase: Spica_1933.
2',3'-Cyclic GMP <=> Guanosine 3'-phosphate. 2',3'-Cyclic GMP + H2O <=> Guanosine 3'-phosphate (R05135, EC 3.1.4.16). Catalysed by 2',3'-cyclic-nucleotide 2'-phosphodiesterase / 3'-nucleotidase: Spica_1845; 2',3'-cyclic-nucleotide 2'-phosphodiesterase: Spica_2758.
Guanosine 3'-phosphate <=> Guanosine. Guanosine 3'-phosphate + H2O <=> Guanosine + Orthophosphate (R02148, EC 3.1.3.6). Catalysed by 2',3'-cyclic-nucleotide 2'-phosphodiesterase / 3'-nucleotidase: Spica_1845; 5'/3'-nucleotidase: Spica_2180.
Sorbitol 6-phosphate <=> D-Fructose 6-phosphate. Sorbitol 6-phosphate + NAD+ <=> D-Fructose 6-phosphate + NADH + H+ (R07133, EC 1.1.1.140). Catalysed by sorbitol-6-phosphate 2-dehydrogenase: Spica_1986.
L-Allothreonine <=> Glycine. L-Allothreonine <=> Glycine + Acetaldehyde (R06171, EC 4.1.2.48). Catalysed by threonine aldolase: Spica_2718.
(R)-Lipoate <=> Lipoyl-AMP. ATP + (R)-Lipoate <=> Diphosphate + Lipoyl-AMP (R07770, EC 6.3.1.20). Catalysed by lipoate---protein ligase: Spica_1727, Spica_1728, Spica_2056.
Linamarin <=> Acetone cyanohydrin. Linamarin + H2O <=> Acetone cyanohydrin + beta-D-Glucose (R10040, EC 3.2.1.21). Catalysed by beta-glucosidase: Spica_0603, Spica_0765; beta-glucosidase: Spica_0975.
(S)-2-Aminobutanoate <=> 2-Oxobutanoate. (S)-2-Aminobutanoate + 2-Oxoglutarate <=> 2-Oxobutanoate + L-Glutamate (R10991, EC 2.6.1.42). Catalysed by branched-chain amino acid aminotransferase: Spica_2392.
(R)-Lipoate <=> Enzyme N6-(lipoyl)lysine. ATP + (R)-Lipoate + [Lipoyl-carrier protein]-L-lysine <=> Protein N6-(lipoyl)lysine + AMP + Diphosphate (R11143, EC 6.3.1.20). Catalysed by lipoate---protein ligase: Spica_1727, Spica_1728, Spica_2056.
(R)-Lipoate <=> Lipoylprotein. ATP + (R)-Lipoate + Glycine cleavage system H <=> Lipoylprotein + AMP + Diphosphate (R12433, EC 6.3.1.20). Catalysed by lipoate---protein ligase: Spica_1727, Spica_1728, Spica_2056.
Dihydrolipoate <=> Dihydrolipoyl-AMP. ATP + Dihydrolipoate <=> Dihydrolipoyl-AMP + Diphosphate (R12434). Catalysed by lipoate---protein ligase: Spica_1727, Spica_1728, Spica_2056.
Daidzin <=> Daidzein. Daidzin + H2O <=> Daidzein + beta-D-Glucose (R13051, EC 3.2.1.21). Catalysed by beta-glucosidase: Spica_0603, Spica_0765; beta-glucosidase: Spica_0975.
Acyl-[acyl-carrier protein] + Malonyl-[acyl-carrier protein] <=> 3-Oxoacyl-[acyl-carrier protein] + CO2 + Acyl-carrier protein (R02768, EC 2.3.1.179). Catalysed by 3-oxoacyl-[acyl-carrier-protein] synthase II: Spica_2038.

Other genes on the map
Spica_1503: V-type ATP synthase alpha chain [K02117; EC 7.1.2.2, 7.2.2.1]
Spica_1816: V-type ATP synthase alpha chain [K02117; EC 7.1.2.2, 7.2.2.1]
Spica_1502: V-type ATP synthase beta chain [K02118]
Spica_1815: V-type ATP synthase beta chain [K02118]
Spica_1501: V-type ATP synthase subunit D [K02120]
Spica_1814: V-type ATP synthase subunit D [K02120]
Spica_1505: V-type ATP synthase subunit E [K02121]
Spica_1817: hypothetical protein [K02121]
Spica_1500: V-type ATPase 116 kDa subunit [K02123]
Spica_1820: V-type ATPase 116 kDa subunit [K02123]
Spica_1499: V-type ATP synthase subunit K [K02124]
Spica_1819: ATP synthase subunit c [K02124]
Spica_2245: RbsD or FucU transport [K02431; EC 5.1.3.29]
Spica_2473: Glucosamine-6-phosphate deaminase [K02564; EC 3.5.99.6]
Spica_1218: Peptidoglycan glycosyltransferase [K03587; EC 3.4.16.4]
Spica_2768: glycosyl transferase family 51 [K03814; EC 2.4.99.28]
Spica_2583: NADH dehydrogenase [K03885; EC 1.6.5.9]
Spica_0855: penicillin-binding protein, 1A family [K05366; EC 2.4.99.28, 3.4.16.4]
Spica_2335: penicillin-binding protein 1C [K05367; EC 2.4.99.28]
Spica_1386: penicillin-binding protein 2 [K05515; EC 3.4.16.4]
Spica_1629: Serine-type D-Ala-D-Ala carboxypeptidase [K07258; EC 3.4.16.4]
Spica_2733: peptidase M15B and M15C DD-carboxypeptidase VanY/endolysin [K07260; EC 3.4.17.14]
Spica_2411: putative cache sensor protein [K08738]
Spica_2068: glycoside hydrolase family 31 [K15922; EC 3.2.1.199]

Modules complete in this genome
Lysine biosynthesis, DAP aminotransferase pathway, aspartate => lysine (M00527)
Valine/isoleucine biosynthesis, pyruvate => valine / 2-oxobutanoate => isoleucine (M00019)
Serine biosynthesis, glycerate-3P => serine (M00020)
Cysteine biosynthesis, serine => cysteine (M00021)
Shikimate pathway, phosphoenolpyruvate + erythrose-4P => chorismate (M00022)
Ornithine biosynthesis, glutamate => ornithine (M00028)
De novo purine biosynthesis, PRPP + glutamine => IMP (M00048)
Adenine ribonucleotide biosynthesis, IMP => ADP,ATP (M00049)
Pyrimidine ribonucleotide biosynthesis, UMP => UDP/UTP,CDP/CTP (M00052)
Polyamine biosynthesis, arginine => ornithine => putrescine (M00134)
beta-Oxidation, acyl-CoA synthesis (M00086)
C1-unit interconversion, prokaryotes (M00140)
C1-unit interconversion, eukaryotes (M00141)
Citrate cycle, first carbon oxidation, oxaloacetate => 2-oxoglutarate (M00010)
Glycolysis, core module involving three-carbon compounds (M00002)
PRPP biosynthesis, ribose-5P => PRPP (M00005)
Glycolysis (Embden-Meyerhof pathway), glucose => pyruvate (M00001)
Proline biosynthesis, glutamate => proline (M00015)
Threonine biosynthesis, aspartate => homoserine => threonine (M00018)
UDP-Glc biosynthesis, Glc => UDP-Glc (M00549)
Glycine cleavage system (M00621)
Galactose degradation, Leloir pathway, galactose => alpha-D-glucose-1P (M00632)
UDP-Gal biosynthesis, Gal => UDP-Gal (M00554)
Phosphate acetyltransferase-acetate kinase pathway, acetyl-CoA => acetate (M00579)
Leucine biosynthesis, 2-oxoisovalerate => 2-oxoisocaproate (M00432)
Fatty acid biosynthesis, elongation (M00083)
Pyruvate oxidation, pyruvate => acetyl-CoA (M00307)
Arginine biosynthesis, ornithine => arginine (M00844)
Glycogen degradation, glycogen => glucose-6P (M00855)
dTDP-L-Rha biosynthesis, Glc-1P => dTDP-L-Rha (M00793)
Glycogen biosynthesis, glucose-1P => glycogen/starch (M00854)
UDP-L-FucNAc biosynthesis, UDP-GlcNAc => UDP-L-FucNAc (M00923)
Pyridoxal phosphate biosynthesis, R5P + glyceraldehyde-3P + glutamine => pyridoxal-P (M00916)
Thiamine salvage pathway, HMP/HET => TMP (M00899)
UDP-GlcA/GalA biosynthesis, UDP-Glc => UDP-GlcA => UDP-GalA (M00999)
CMP-Leg5Ac7Ac biosynthesis, UDP-BacNAc4NAc => CMP-Leg5Ac7Ac (M01011)

Related pathways
Glycolysis / Gluconeogenesis; Citrate cycle (TCA cycle); Pentose phosphate pathway; Pentose and glucuronate interconversions; Fructose and mannose metabolism; Galactose metabolism; Ascorbate and aldarate metabolism; Fatty acid biosynthesis; Ubiquinone and other terpenoid-quinone biosynthesis; Oxidative phosphorylation; Arginine biosynthesis; Purine metabolism; Pyrimidine metabolism; Alanine, aspartate and glutamate metabolism; Glycine, serine and threonine metabolism; Monobactam biosynthesis; Cysteine and methionine metabolism; Valine, leucine and isoleucine degradation; Valine, leucine and isoleucine biosynthesis; Lysine biosynthesis; Lysine degradation; Arginine and proline metabolism; Carbapenem biosynthesis; Histidine metabolism; Tyrosine metabolism; Phenylalanine metabolism; Phenylalanine, tyrosine and tryptophan biosynthesis; Novobiocin biosynthesis; Taurine and hypotaurine metabolism; Phosphonate and phosphinate metabolism; Selenocompound metabolism; Cyanoamino acid metabolism; D-Amino acid metabolism; Glutathione metabolism; Starch and sucrose metabolism; Other glycan degradation; Amino sugar and nucleotide sugar metabolism; Streptomycin biosynthesis; Polyketide sugar unit biosynthesis; Acarbose and validamycin biosynthesis; O-Antigen nucleotide sugar biosynthesis; O-Antigen repeat unit biosynthesis; Exopolysaccharide biosynthesis; Peptidoglycan biosynthesis; Teichoic acid biosynthesis; Glycerolipid metabolism; Inositol phosphate metabolism; Glycerophospholipid metabolism; Sphingolipid metabolism; Pyruvate metabolism; Glyoxylate and dicarboxylate metabolism; Propanoate metabolism; Butanoate metabolism; C5-Branched dibasic acid metabolism; One carbon pool by folate; Methane metabolism; Carbon fixation by Calvin cycle; Other carbon fixation pathways; Thiamine metabolism; Riboflavin metabolism; Vitamin B6 metabolism; Nicotinate and nicotinamide metabolism; Pantothenate and CoA biosynthesis; Biotin metabolism; Lipoic acid metabolism; Folate biosynthesis; Porphyrin metabolism; Terpenoid backbone biosynthesis; Carotenoid biosynthesis; Nitrogen metabolism; Sulfur metabolism; Degradation of flavonoids; Biosynthesis of various antibiotics; Biosynthesis of various plant secondary metabolites
